One subsystem of I49 (AGStecher/OMM12-Resource), a genome-scale metabolic model of Limosilactobacillus reuteri: 4 reactions and 1 gene.

1. Maltose:phosphate 1-beta-D-glucosyltransferase, EC 2.4.1.8
   Phosphate + Maltose -> D-Glucose + beta-D-Glucose 1-phosphate  (cytosol)
   Genes: QQR15522_1

2. beta-D-Glucose 1-phosphate 1,6-phosphomutase, EC 5.4.2.6
   beta-D-Glucose 1-phosphate <-> beta-D-Glucose 6-phosphate  (cytosol)

3. Maltose:phosphate 1-beta-D-glucosyltransferase, EC 2.4.1.8
   Phosphate + beta-Maltose -> beta-D-Glucose 1-phosphate + ALPHA-D-GLUCOSE  (cytosol)
   Genes: QQR15522_1

4. Maltose:phosphate 1-beta-D-glucosyltransferase, EC 2.4.1.8
   Phosphate + Maltose -> beta-D-Glucose 1-phosphate + ALPHA-D-GLUCOSE  (cytosol)
   Genes: QQR15522_1

Subsystem: maltose degradation